A KEGG organism pathway
Organism: Brucella pseudogrignonensis (Prokaryotes > Bacteria > Alphaproteobacteria > Brucella)
Projected from a reference pathway through KEGG orthologs, so not all of it need apply to this organism.

## Reactions
  Catechol => 2-Hydroxymuconate semialdehyde. Catechol + Oxygen <=> 2-Hydroxymuconate semialdehyde (R00816, EC 1.13.11.2). Catalysed by catechol 2,3-dioxygenase: A8A54_03815.
  4-Methylcatechol => 2-Hydroxy-5-methyl-cis,cis-muconic semialdehyde. 4-Methylcatechol + Oxygen <=> 2-Hydroxy-5-methyl-cis,cis-muconic semialdehyde (R05295, EC 1.13.11.2). Catalysed by catechol 2,3-dioxygenase: A8A54_03815.
  trans-Cinnamate => cis-3-(3-Carboxyethenyl)-3,5-cyclohexadiene-1,2-diol. trans-Cinnamate + Oxygen + NADH + H+ <=> cis-3-(3-Carboxyethenyl)-3,5-cyclohexadiene-1,2-diol + NAD+ (R06783, EC 1.14.12.19). Catalysed by 3-phenylpropionate/trans-cinnamate dioxygenase ferredoxin reductase component: A8A54_14810.
  2,3-Dihydroxytoluene => 2-Hydroxy-6-keto-2,4-heptadienoate. 2,3-Dihydroxytoluene + Oxygen <=> 2-Hydroxy-6-keto-2,4-heptadienoate (R04089, EC 1.13.11.2). Catalysed by catechol 2,3-dioxygenase: A8A54_03815.
  Phenol => 4-Hydroxybenzoate. 4-Hydroxybenzoate <=> Phenol + CO2 (R01238, EC 4.1.1.61). Catalysed by flavin prenyltransferase: A8A54_10695.
  epsilon-Caprolactone => 6-Hydroxyhexanoic acid. epsilon-Caprolactone + H2O <=> 6-Hydroxyhexanoic acid (R03751, EC 3.1.1.17). Catalysed by gluconolactonase: A8A54_14980.
  3-Vinylcatechol => 2-Hydroxy-6-oxoocta-2,4,7-trienoate. 3-Vinylcatechol + Oxygen <=> 2-Hydroxy-6-oxoocta-2,4,7-trienoate (R05404, EC 1.13.11.2). Catalysed by catechol 2,3-dioxygenase: A8A54_03815.
  Phenylpropanoate => cis-3-(Carboxy-ethyl)-3,5-cyclo-hexadiene-1,2-diol. Phenylpropanoate + Oxygen + NADH + H+ <=> cis-3-(Carboxy-ethyl)-3,5-cyclo-hexadiene-1,2-diol + NAD+ (R06782, EC 1.14.12.19). Catalysed by 3-phenylpropionate/trans-cinnamate dioxygenase ferredoxin reductase component: A8A54_14810.
  1-Hydroxymethylnaphthalene => 1-Naphthaldehyde. 1-Hydroxymethylnaphthalene + NAD+ <=> 1-Naphthaldehyde + NADH + H+ (R06917, EC 1.1.1.1). Catalysed by S-(hydroxymethyl)glutathione dehydrogenase / alcohol dehydrogenase: A8A54_00420; alcohol dehydrogenase, propanol-preferring: A8A54_00760.
  (2-Naphthyl)methanol => 2-Naphthaldehyde. (2-Naphthyl)methanol + NAD+ <=> 2-Naphthaldehyde + NADH + H+ (R06927, EC 1.1.1.1). Catalysed by S-(hydroxymethyl)glutathione dehydrogenase / alcohol dehydrogenase: A8A54_00420; alcohol dehydrogenase, propanol-preferring: A8A54_00760.

This pathway is Degradation of aromatic compounds - Brucella pseudogrignonensis.
KEGG pathway ops01220
Class: Pathway map

Microorganisms are known to be capable of degrading diverse chemical substances including man-made chemicals in the environment that are mostly aromatic compounds. This diagram illustrates combination patterns of reaction modules for biodegradation of aromatic compounds, consisting of three main types of ring dihydroxylation modules, followed by meta- or ortho-cleavage modules, together with an optional preprocessing module for converting methyl group to carboxyl group on the aromatic ring.
